Transport, periplasmatic in Escherichia coli PA32 (part 4 of 6)
Subsystem of AGORA2 Escherichia coli PA32, a genome-scale metabolic model of Escherichia coli PA32, version 2.01. It holds 1130 reactions.

565. glycine betaine diffusion extracellular to periplasm (GLYBtex)
   glycine betaine [extracellular space] <-> glycine betaine [periplasm]

566. Glycine betaine transport via ABC system, periplasmatic (GLYBabcpp)
   ATP [cytosol] + glycine betaine [periplasm] + Water [cytosol] -> ADP [cytosol] + glycine betaine [cytosol] + proton [cytosol] + hydrogenphosphate [cytosol]

567. Glycine betaine transport via proton symport, reversible, periplasmatic (GLYBt2rpp)
   glycine betaine [periplasm] + proton [periplasm] <-> glycine betaine [cytosol] + proton [cytosol]

568. Glycerol 3-phosphate diffusion extracellular to periplasm (GLYC3Ptex)
   Glycerol 3-phosphate [extracellular space] <-> Glycerol 3-phosphate [periplasm]

569. sn-Glycerol 3-phosphate transport via ABC system, periplasmatic (GLYC3Pabcpp), EC 3.6.3.20
   ATP [cytosol] + Glycerol 3-phosphate [periplasm] + Water [cytosol] -> ADP [cytosol] + Glycerol 3-phosphate [cytosol] + proton [cytosol] + hydrogenphosphate [cytosol]

570. glycerol-3-phosphate transport in via proton symport irreversible, periplasmatic (GLYC3Ptipp)
   Glycerol 3-phosphate [periplasm] + proton [periplasm] -> Glycerol 3-phosphate [cytosol] + proton [cytosol]

571. Gly-Cys diffusion extracellular to periplasm (GLYCYStex)
   Gly-Cys [extracellular space] <-> Gly-Cys [periplasm]

572. Gly-Cys ABC transporter, periplasmatic (GLYCYSabcpp)
   ATP [cytosol] + Gly-Cys [periplasm] + Water [cytosol] -> ADP [cytosol] + Gly-Cys [cytosol] + proton [cytosol] + hydrogenphosphate [cytosol]

573. Glycerol diffusion extracellular to periplasm (GLYCtex)
   Glycerol [extracellular space] <-> Glycerol [periplasm]

574. Glycerol Transport via Channel, periplasmatic (GLYCtpp)
   Glycerol [cytosol] <-> Glycerol [periplasm]

575. Glycyl-L-glutamine diffusion extracellular to periplasm (GLYGLNtex)
   Glycyl-L-glutamine [extracellular space] <-> Glycyl-L-glutamine [periplasm]

576. Glycyl-L-glutamine transport via ABC system, periplasmatic (GLYGLNabcpp)
   ATP [cytosol] + Glycyl-L-glutamine [periplasm] + Water [cytosol] -> ADP [cytosol] + Glycyl-L-glutamine [cytosol] + proton [cytosol] + hydrogenphosphate [cytosol]

577. Glycyl-L-glutamate diffusion extracellular to periplasm (GLYGLUtex)
   Glycyl-L-glutamate [extracellular space] <-> Glycyl-L-glutamate [periplasm]

578. Glycyl-L-glutamate transport via ABC system, periplasmatic (GLYGLUabcpp)
   ATP [cytosol] + Glycyl-L-glutamate [periplasm] + Water [cytosol] -> ADP [cytosol] + Glycyl-L-glutamate [cytosol] + proton [cytosol] + hydrogenphosphate [cytosol]

579. Glycylleucine diffusion extracellular to periplasm (GLYLEUtex)
   Glycylleucine [extracellular space] <-> Glycylleucine [periplasm]

580. Transport of Glycylleucine by the Apical Pept1 Amino Acid Transporters, periplasmatic (GLYLEUPEPT1tcpp)
   Glycylleucine [periplasm] + proton [periplasm] -> Glycylleucine [cytosol] + proton [cytosol]

581. Glycyl-L-methionine diffusion extracellular to periplasm (GLYMETtex)
   Glycyl-L-methionine [extracellular space] <-> Glycyl-L-methionine [periplasm]

582. Glycyl-L-methionine transport via ABC system, periplasmatic (GLYMETabcpp)
   ATP [cytosol] + Glycyl-L-methionine [periplasm] + Water [cytosol] -> ADP [cytosol] + Glycyl-L-methionine [cytosol] + proton [cytosol] + hydrogenphosphate [cytosol]

583. Glycylphenylalanine diffusion extracellular to periplasm (GLYPHEtex)
   Glycylphenylalanine [extracellular space] <-> Glycylphenylalanine [periplasm]

584. Glycyl-L-phenylalanine transport via ABC system, periplasmatic (GLYPHEabcpp)
   ATP [cytosol] + Glycylphenylalanine [periplasm] + Water [cytosol] -> ADP [cytosol] + Glycylphenylalanine [cytosol] + proton [cytosol] + hydrogenphosphate [cytosol]

585. Glycylproline diffusion extracellular to periplasm (GLYPROtex)
   Glycylproline [extracellular space] <-> Glycylproline [periplasm]

586. Glycyl-L-proline transport via ABC system, periplasmatic (GLYPROabcpp)
   ATP [cytosol] + Glycylproline [periplasm] + Water [cytosol] -> ADP [cytosol] + Glycylproline [cytosol] + proton [cytosol] + hydrogenphosphate [cytosol]

587. Glycyl-L-tyrosine diffusion extracellular to periplasm (GLYTYRtex)
   Glycyl-L-tyrosine [extracellular space] <-> Glycyl-L-tyrosine [periplasm]

588. Glycyl-L-tyrosine transport via ABC system, periplasmatic (GLYTYRabcpp)
   ATP [cytosol] + Glycyl-L-tyrosine [periplasm] + Water [cytosol] -> ADP [cytosol] + Glycyl-L-tyrosine [cytosol] + proton [cytosol] + hydrogenphosphate [cytosol]

589. Glycine diffusion extracellular to periplasm (GLYtex)
   Glycine [extracellular space] <-> Glycine [periplasm]

590. Glycine Reversible Transport via Proton Symport, periplasmatic (GLYt2rpp)
   Glycine [periplasm] + proton [periplasm] <-> Glycine [cytosol] + proton [cytosol]

591. Gemfibrozil 1-O-Beta-Glucuronide diffusion extracellular to periplasm (GMFL_GLCtex)
   Gemfibrozil 1-O-Beta-Glucuronide [extracellular space] <-> Gemfibrozil 1-O-Beta-Glucuronide [periplasm]

592. Glucuronate transport in via proton symport Gemfibrozil 1-O-Beta-Glucuronide, periplasmatic (GMFL_GLCt2pp)
   Gemfibrozil 1-O-Beta-Glucuronide [periplasm] + proton [periplasm] -> Gemfibrozil 1-O-Beta-Glucuronide [cytosol] + proton [cytosol]

593. M3 Glucuronide diffusion extracellular to periplasm (GMFL_MIII_GLCtex)
   M3 Glucuronide [extracellular space] <-> M3 Glucuronide [periplasm]

594. Glucuronate transport in via proton symport M3 Glucuronide, periplasmatic (GMFL_MIII_GLCt2pp)
   M3 Glucuronide [periplasm] + proton [periplasm] -> M3 Glucuronide [cytosol] + proton [cytosol]

595. beta-glucuronidase reaction product export Gemfibrozil M3 (Benzoic Acid Metabolite), periplasmatic (GMFL_MIIItepp)
   Gemfibrozil M3 (Benzoic Acid Metabolite) [cytosol] -> Gemfibrozil M3 (Benzoic Acid Metabolite) [periplasm]

596. Gemfibrozil M3 (Benzoic Acid Metabolite) diffusion extracellular to periplasm (GMFL_MIIItex)
   Gemfibrozil M3 (Benzoic Acid Metabolite) [extracellular space] <-> Gemfibrozil M3 (Benzoic Acid Metabolite) [periplasm]

597. M2 Glucuronide diffusion extracellular to periplasm (GMFL_MII_GLCtex)
   M2 Glucuronide [extracellular space] <-> M2 Glucuronide [periplasm]

598. Glucuronate transport in via proton symport M2 Glucuronide, periplasmatic (GMFL_MII_GLCt2pp)
   M2 Glucuronide [periplasm] + proton [periplasm] -> M2 Glucuronide [cytosol] + proton [cytosol]

599. beta-glucuronidase reaction product export Gemfibrozil M2 (Benzyl Alcohol Metabolite), periplasmatic (GMFL_MIItepp)
   Gemfibrozil M2 (Benzyl Alcohol Metabolite) [cytosol] -> Gemfibrozil M2 (Benzyl Alcohol Metabolite) [periplasm]

600. Gemfibrozil M2 (Benzyl Alcohol Metabolite) diffusion extracellular to periplasm (GMFL_MIItex)
   Gemfibrozil M2 (Benzyl Alcohol Metabolite) [extracellular space] <-> Gemfibrozil M2 (Benzyl Alcohol Metabolite) [periplasm]

601. M1 Glucuronide diffusion extracellular to periplasm (GMFL_MI_GLCtex)
   M1 Glucuronide [extracellular space] <-> M1 Glucuronide [periplasm]

602. Glucuronate transport in via proton symport M1 Glucuronide, periplasmatic (GMFL_MI_GLCt2pp)
   M1 Glucuronide [periplasm] + proton [periplasm] -> M1 Glucuronide [cytosol] + proton [cytosol]

603. beta-glucuronidase reaction product export Gemfibrozil M1 (4-Ring Hydroxylated Metabolite), periplasmatic (GMFL_MItepp)
   Gemfibrozil M1 (4-Ring Hydroxylated Metabolite) [cytosol] -> Gemfibrozil M1 (4-Ring Hydroxylated Metabolite) [periplasm]

604. Gemfibrozil M1 (4-Ring Hydroxylated Metabolite) diffusion extracellular to periplasm (GMFL_MItex)
   Gemfibrozil M1 (4-Ring Hydroxylated Metabolite) [extracellular space] <-> Gemfibrozil M1 (4-Ring Hydroxylated Metabolite) [periplasm]

605. beta-glucuronidase reaction product export Gemfibrozil, periplasmatic (GMFLtepp)
   Gemfibrozil [cytosol] -> Gemfibrozil [periplasm]

606. Gemfibrozil diffusion extracellular to periplasm (GMFLtex)
   Gemfibrozil [extracellular space] <-> Gemfibrozil [periplasm]

607. Guanosine diffusion extracellular to periplasm (GSNtex)
   Guanosine [extracellular space] <-> Guanosine [periplasm]

608. Guanosine Transport in via Proton Symport Reversible, periplasmatic (GSNt2rpp)
   Guanosine [periplasm] + proton [periplasm] <-> Guanosine [cytosol] + proton [cytosol]

609. glucuronide-thiomethyl-acetaminophen conjugate diffusion extracellular to periplasm (GTACMPtex)
   glucuronide-thiomethyl-acetaminophen conjugate [extracellular space] <-> glucuronide-thiomethyl-acetaminophen conjugate [periplasm]

610. Glucuronate transport in via proton symport glucuronide-thiomethyl-acetaminophen conjugate, periplasmatic (GTACMPt2pp)
   glucuronide-thiomethyl-acetaminophen conjugate [periplasm] + proton [periplasm] -> glucuronide-thiomethyl-acetaminophen conjugate [cytosol] + proton [cytosol]

611. Water diffusion extracellular to periplasm (H2Otex)
   Water [extracellular space] <-> Water [periplasm]

612. H2O Transport via Diffusion, periplasmatic (H2Otpp)
   Water [periplasm] <-> Water [cytosol]

613. hydrogen transport, periplasmatic (H2tdpp)
   Hydrogen [cytosol] <-> Hydrogen [periplasm]

614. Hydrogen diffusion extracellular to periplasm (H2tex)
   Hydrogen [extracellular space] <-> Hydrogen [periplasm]

615. Hexadecanoate (n-C16:0) diffusion extracellular to periplasm (HDCAtex)
   Hexadecanoate (n-C16:0) [extracellular space] <-> Hexadecanoate (n-C16:0) [periplasm]

616. Hexadecanoate transport via proton symport, periplasmatic (HDCAt2pp)
   proton [periplasm] + Hexadecanoate (n-C16:0) [periplasm] -> proton [cytosol] + Hexadecanoate (n-C16:0) [cytosol]

617. hexanesulfonate diffusion extracellular to periplasm (HEXStex)
   hexanesulfonate [extracellular space] <-> hexanesulfonate [periplasm]

618. hexanesulfonate transport via ABC system, periplasmatic (HEXSabcpp)
   ATP [cytosol] + Water [cytosol] + hexanesulfonate [periplasm] -> ADP [cytosol] + proton [cytosol] + hexanesulfonate [cytosol] + hydrogenphosphate [cytosol]

619. Mercury (Hg+2) ABC transporter, periplasmatic (HG2abcpp)
   ATP [cytosol] + Water [cytosol] + Hg2+ [cytosol] -> ADP [cytosol] + proton [cytosol] + Hg2+ [periplasm] + hydrogenphosphate [cytosol]

620. Hg2+ diffusion extracellular to periplasm (HG2tex)
   Hg2+ [extracellular space] <-> Hg2+ [periplasm]

621. L-histidine diffusion extracellular to periplasm (HIS_Ltex)
   L-histidine [extracellular space] <-> L-histidine [periplasm]

622. Transport of L-Histidine by Y+ Transporter, periplasmatic (HISCAT1pp)
   L-histidine [cytosol] <-> L-histidine [periplasm]

623. L-histidine transport via ABC system, periplasmatic (HISabcpp), EC 3.6.3.21
   ATP [cytosol] + Water [cytosol] + L-histidine [periplasm] -> ADP [cytosol] + proton [cytosol] + L-histidine [cytosol] + hydrogenphosphate [cytosol]

624. L histidine transport in via proton symport, periplasmatic (HISt2pp)
   proton [periplasm] + L-histidine [periplasm] -> proton [cytosol] + L-histidine [cytosol]

625. Hesperetin 3,7-Diglucuronide diffusion extracellular to periplasm (HST_37_DIGLCtex)
   Hesperetin 3,7-Diglucuronide [extracellular space] <-> Hesperetin 3,7-Diglucuronide [periplasm]

626. Glucuronate transport in via proton symport Hesperetin 3 7-Diglucuronide, periplasmatic (HST_37_DIGLCt2pp)
   proton [periplasm] + Hesperetin 3,7-Diglucuronide [periplasm] -> proton [cytosol] + Hesperetin 3,7-Diglucuronide [cytosol]

627. Hesperetin 3-O-Glucuronide 7-Sulfate diffusion extracellular to periplasm (HST_3GLC_7Stex)
   Hesperetin 3-O-Glucuronide 7-Sulfate [extracellular space] <-> Hesperetin 3-O-Glucuronide 7-Sulfate [periplasm]

628. Glucuronate transport in via proton symport Hesperetin 3-O-Glucuronide 7-Sulfate, periplasmatic (HST_3GLC_7St2pp)
   proton [periplasm] + Hesperetin 3-O-Glucuronide 7-Sulfate [periplasm] -> proton [cytosol] + Hesperetin 3-O-Glucuronide 7-Sulfate [cytosol]

629. Hesperetin 3-O-Glucuronide (Aglycone Of Hesperidin) diffusion extracellular to periplasm (HST_3_GLCtex)
   Hesperetin 3-O-Glucuronide (Aglycone Of Hesperidin) [extracellular space] <-> Hesperetin 3-O-Glucuronide (Aglycone Of Hesperidin) [periplasm]

630. Glucuronate transport in via proton symport Hesperetin 3-O-Glucuronide (Aglycone Of Hesperidin), periplasmatic (HST_3_GLCt2pp)
   proton [periplasm] + Hesperetin 3-O-Glucuronide (Aglycone Of Hesperidin) [periplasm] -> proton [cytosol] + Hesperetin 3-O-Glucuronide (Aglycone Of Hesperidin) [cytosol]

631. beta-glucuronidase reaction product export Hesperetin 3-O-Glucuronide (Aglycone Of Hesperidin), periplasmatic (HST_3_GLCtepp)
   Hesperetin 3-O-Glucuronide (Aglycone Of Hesperidin) [cytosol] -> Hesperetin 3-O-Glucuronide (Aglycone Of Hesperidin) [periplasm]

632. beta-glucuronidase reaction product export Hesperetin 3-O-Sulfate, periplasmatic (HST_3_Stepp)
   Hesperetin 3-O-Sulfate [cytosol] -> Hesperetin 3-O-Sulfate [periplasm]

633. Hesperetin 3-O-Sulfate diffusion extracellular to periplasm (HST_3_Stex)
   Hesperetin 3-O-Sulfate [extracellular space] <-> Hesperetin 3-O-Sulfate [periplasm]

634. Hesperetin 7-O-Glucuronide 3-Sulfate diffusion extracellular to periplasm (HST_7GLC_3Stex)
   Hesperetin 7-O-Glucuronide 3-Sulfate [extracellular space] <-> Hesperetin 7-O-Glucuronide 3-Sulfate [periplasm]

635. Glucuronate transport in via proton symport Hesperetin 7-O-Glucuronide 3-Sulfate, periplasmatic (HST_7GLC_3St2pp)
   proton [periplasm] + Hesperetin 7-O-Glucuronide 3-Sulfate [periplasm] -> proton [cytosol] + Hesperetin 7-O-Glucuronide 3-Sulfate [cytosol]

636. Hesperetin 7-O-Glucuronide (Aglycone Of Hesperidin) diffusion extracellular to periplasm (HST_7_GLCtex)
   Hesperetin 7-O-Glucuronide (Aglycone Of Hesperidin) [extracellular space] <-> Hesperetin 7-O-Glucuronide (Aglycone Of Hesperidin) [periplasm]

637. Glucuronate transport in via proton symport Hesperetin 7-O-Glucuronide (Aglycone Of Hesperidin), periplasmatic (HST_7_GLCt2pp)
   proton [periplasm] + Hesperetin 7-O-Glucuronide (Aglycone Of Hesperidin) [periplasm] -> proton [cytosol] + Hesperetin 7-O-Glucuronide (Aglycone Of Hesperidin) [cytosol]

638. beta-glucuronidase reaction product export Hesperetin 7-O-Glucuronide (Aglycone Of Hesperidin), periplasmatic (HST_7_GLCtepp)
   Hesperetin 7-O-Glucuronide (Aglycone Of Hesperidin) [cytosol] -> Hesperetin 7-O-Glucuronide (Aglycone Of Hesperidin) [periplasm]

639. beta-glucuronidase reaction product export Hesperetin 7-O-Sulfate, periplasmatic (HST_7_Stepp)
   Hesperetin 7-O-Sulfate [cytosol] -> Hesperetin 7-O-Sulfate [periplasm]

640. Hesperetin 7-O-Sulfate diffusion extracellular to periplasm (HST_7_Stex)
   Hesperetin 7-O-Sulfate [extracellular space] <-> Hesperetin 7-O-Sulfate [periplasm]

641. beta-glucuronidase reaction product export Hesperetin, periplasmatic (HSTtepp)
   Hesperetin [cytosol] -> Hesperetin [periplasm]

642. Hesperetin diffusion extracellular to periplasm (HSTtex)
   Hesperetin [extracellular space] <-> Hesperetin [periplasm]

643. Hypoxanthine diffusion extracellular to periplasm (HXANtex)
   Hypoxanthine [extracellular space] <-> Hypoxanthine [periplasm]

644. Hypoxanthine transport irreversible, periplasmatic (HYXNtipp)
   Hypoxanthine [periplasm] -> Hypoxanthine [cytosol]

645. proton diffusion extracellular to periplasm (Htex)
   proton [extracellular space] <-> proton [periplasm]

646. ibuprofen acyl glucuronide diffusion extracellular to periplasm (IBUPGLUCtex)
   ibuprofen acyl glucuronide [extracellular space] <-> ibuprofen acyl glucuronide [periplasm]

647. Glucuronate transport in via proton symport ibuprofen acyl glucuronide, periplasmatic (IBUPGLUCt2pp)
   proton [periplasm] + ibuprofen acyl glucuronide [periplasm] -> proton [cytosol] + ibuprofen acyl glucuronide [cytosol]

648. beta-glucuronidase reaction product export ibuprofen-S, periplasmatic (IBUP_Stepp)
   ibuprofen-S [cytosol] -> ibuprofen-S [periplasm]

649. ibuprofen-S diffusion extracellular to periplasm (IBUP_Stex)
   ibuprofen-S [extracellular space] <-> ibuprofen-S [periplasm]

650. L-Idonate diffusion extracellular to periplasm (IDON_Ltex)
   L-Idonate [extracellular space] <-> L-Idonate [periplasm]

651. L-idonate transport via proton symport, reversible, periplasmatic (IDONt2rpp), EC 3.6.3
   proton [periplasm] + L-Idonate [periplasm] <-> proton [cytosol] + L-Idonate [cytosol]

652. L-isoleucine diffusion extracellular to periplasm (ILE_Ltex)
   L-isoleucine [extracellular space] <-> L-isoleucine [periplasm]

653. L-isoleucine transport via ABC system, periplasmatic (ILEabcpp)
   ATP [cytosol] + Water [cytosol] + L-isoleucine [periplasm] -> ADP [cytosol] + proton [cytosol] + L-isoleucine [cytosol] + hydrogenphosphate [cytosol]

654. L-isoleucine reversible transport via proton symport, periplasmatic (ILEt2rpp)
   proton [periplasm] + L-isoleucine [periplasm] <-> proton [cytosol] + L-isoleucine [cytosol]

655. Indomethacin Glucuronide diffusion extracellular to periplasm (IMN_GLCtex)
   Indomethacin Glucuronide [extracellular space] <-> Indomethacin Glucuronide [periplasm]

656. Glucuronate transport in via proton symport Indomethacin Glucuronide, periplasmatic (IMN_GLCt2pp)
   proton [periplasm] + Indomethacin Glucuronide [periplasm] -> proton [cytosol] + Indomethacin Glucuronide [cytosol]

657. beta-glucuronidase reaction product export Indomethacin, periplasmatic (IMNtepp)
   Indomethacin [cytosol] -> Indomethacin [periplasm]

658. Indomethacin diffusion extracellular to periplasm (IMNtex)
   Indomethacin [extracellular space] <-> Indomethacin [periplasm]

659. indole-3-acetate diffusion extracellular to periplasm (IND3ACtex)
   indole-3-acetate [extracellular space] <-> indole-3-acetate [periplasm]

660. Indole-3-acetate transport in via proton symport reversible, periplasmatic (IND3ACt2rpp)
   proton [periplasm] + indole-3-acetate [periplasm] <-> proton [cytosol] + indole-3-acetate [cytosol]

661. Indole diffusion extracellular to periplasm (INDOLEtex)
   Indole [extracellular space] <-> Indole [periplasm]

662. Indole transport via proton symport, reversible, periplasmatic (INDOLEt2rpp)
   proton [periplasm] + Indole [periplasm] <-> proton [cytosol] + Indole [cytosol]

663. Inosine diffusion extracellular to periplasm (INStex)
   Inosine [extracellular space] <-> Inosine [periplasm]

664. Inosine Transport in via Proton Symport, Reversible, periplasmatic (INSt2pp)
   proton [periplasm] + Inosine [periplasm] <-> proton [cytosol] + Inosine [cytosol]

665. Indanyl Glucuronide M1 diffusion extracellular to periplasm (INV_M1tex)
   Indanyl Glucuronide M1 [extracellular space] <-> Indanyl Glucuronide M1 [periplasm]

666. Glucuronate transport in via proton symport Indanyl Glucuronide M1, periplasmatic (INV_M1t2pp)
   proton [periplasm] + Indanyl Glucuronide M1 [periplasm] -> proton [cytosol] + Indanyl Glucuronide M1 [cytosol]

667. beta-glucuronidase reaction product export Indinavir, periplasmatic (INVtepp)
   Indinavir [cytosol] -> Indinavir [periplasm]

668. Indinavir diffusion extracellular to periplasm (INVtex)
   Indinavir [extracellular space] <-> Indinavir [periplasm]

669. Isethionic acid diffusion extracellular to periplasm (ISETACtex)
   Isethionic acid [extracellular space] <-> Isethionic acid [periplasm]

670. isethionate transport via ABC system, periplasmatic (ISETACabcpp)
   ATP [cytosol] + Water [cytosol] + Isethionic acid [periplasm] -> ADP [cytosol] + proton [cytosol] + Isethionic acid [cytosol] + hydrogenphosphate [cytosol]

671. Isoniazid diffusion extracellular to periplasm (ISNZDtex)
   Isoniazid [extracellular space] <-> Isoniazid [periplasm]

672. Isoniazid permease, periplasmatic (ISNZDppp)
   Isoniazid [periplasm] <-> Isoniazid [cytosol]

673. Isosorbide 5-Mononitrate 2-Beta-D-Glucuronide diffusion extracellular to periplasm (ISOSORBIDE_5MN_GLCtex)
   Isosorbide 5-Mononitrate 2-Beta-D-Glucuronide [extracellular space] <-> Isosorbide 5-Mononitrate 2-Beta-D-Glucuronide [periplasm]

674. Glucuronate transport in via proton symport Isosorbide 5-Mononitrate 2-Beta-D-Glucuronide, periplasmatic (ISOSORBIDE_5MN_GLCt2pp)
   proton [periplasm] + Isosorbide 5-Mononitrate 2-Beta-D-Glucuronide [periplasm] -> proton [cytosol] + Isosorbide 5-Mononitrate 2-Beta-D-Glucuronide [cytosol]

675. beta-glucuronidase reaction product export Isosorbide 5-Mononitrate, periplasmatic (ISOSORBIDE_5MNtepp)
   Isosorbide 5-Mononitrate [cytosol] -> Isosorbide 5-Mononitrate [periplasm]

676. Isosorbide 5-Mononitrate  diffusion extracellular to periplasm (ISOSORBIDE_5MNtex)
   Isosorbide 5-Mononitrate [extracellular space] <-> Isosorbide 5-Mononitrate [periplasm]

677. Ketoprofen Glucuronide diffusion extracellular to periplasm (KPROFEN_GLCtex)
   Ketoprofen Glucuronide [extracellular space] <-> Ketoprofen Glucuronide [periplasm]

678. Glucuronate transport in via proton symport Ketoprofen Glucuronide, periplasmatic (KPROFEN_GLCt2pp)
   proton [periplasm] + Ketoprofen Glucuronide [periplasm] -> proton [cytosol] + Ketoprofen Glucuronide [cytosol]

679. beta-glucuronidase reaction product export Ketoprofen (2-(3-Benzoylphenyl)Propionic Acid), periplasmatic (KPROFENtepp)
   Ketoprofen (2-(3-Benzoylphenyl)Propionic Acid) [cytosol] -> Ketoprofen (2-(3-Benzoylphenyl)Propionic Acid) [periplasm]

680. Ketoprofen (2-(3-Benzoylphenyl)Propionic Acid) diffusion extracellular to periplasm (KPROFENtex)
   Ketoprofen (2-(3-Benzoylphenyl)Propionic Acid) [extracellular space] <-> Ketoprofen (2-(3-Benzoylphenyl)Propionic Acid) [periplasm]

681. potassium diffusion extracellular to periplasm (Ktex)
   potassium [extracellular space] <-> potassium [periplasm]

682. potassium transport via uniport reversible (facilitated diffusion), periplasmatic (Kt1rpp)
   potassium [periplasm] <-> potassium [cytosol]

683. potassium proton antiporter irreversible, periplasmatic (Kt3pp)
   proton [periplasm] + potassium [cytosol] -> proton [cytosol] + potassium [periplasm]

684. Lactulose diffusion extracellular to periplasm (LACTLtex)
   Lactulose [extracellular space] <-> Lactulose [periplasm]

685. Lactulose transport via proton symport, periplasmatic (LACTLtpp)
   proton [periplasm] + Lactulose [periplasm] <-> proton [cytosol] + Lactulose [cytosol]

686. D-lactate diffusion extracellular to periplasm (LAC_Dtex)
   D-lactate [extracellular space] <-> D-lactate [periplasm]

687. D-Lactate Transport via Proton Symport, periplasmatic (D_LACt2pp)
   proton [periplasm] + D-lactate [periplasm] <-> proton [cytosol] + D-lactate [cytosol]

688. L-lactate diffusion extracellular to periplasm (LAC_Ltex)
   L-lactate [extracellular space] <-> L-lactate [periplasm]

689. L-Lactate Reversible Transport via Proton Symport, periplasmatic (L_LACt2rpp)
   proton [periplasm] + L-lactate [periplasm] <-> proton [cytosol] + L-lactate [cytosol]

690. Lactose diffusion extracellular to periplasm (LCTStex)
   Lactose [extracellular space] <-> Lactose [periplasm]

691. lactose transport via ABC system (import), periplasmatic (LCTSabcpp)
   ATP [cytosol] + Water [cytosol] + Lactose [periplasm] -> ADP [cytosol] + proton [cytosol] + Lactose [cytosol] + hydrogenphosphate [cytosol]

692. Lactose transport via proton symport, periplasmatic (LCTStpp)
   proton [periplasm] + Lactose [periplasm] <-> proton [cytosol] + Lactose [cytosol]

693. L-cysteate(1-) diffusion extracellular to periplasm (LCYSTtex)
   L-cysteate(1-) [extracellular space] <-> L-cysteate(1-) [periplasm]

694. L-cysteate transport via ABC system, periplasmatic (LCYSTabcpp)
   L-cysteate(1-) [periplasm] + ATP [cytosol] + Water [cytosol] -> L-cysteate(1-) [cytosol] + ADP [cytosol] + proton [cytosol] + hydrogenphosphate [cytosol]

695. L-leucine diffusion extracellular to periplasm (LEU_Ltex)
   L-leucine [extracellular space] <-> L-leucine [periplasm]

696. L-leucine transport via ABC system, periplasmatic (LEUabcpp)
   ATP [cytosol] + Water [cytosol] + L-leucine [periplasm] -> ADP [cytosol] + proton [cytosol] + L-leucine [cytosol] + hydrogenphosphate [cytosol]

697. L-leucine reversible transport via proton symport, periplasmatic (LEUt2rpp)
   proton [periplasm] + L-leucine [periplasm] <-> proton [cytosol] + L-leucine [cytosol]

698. beta-glucuronidase reaction product export Losartan-E3174/ losartan-M6, periplasmatic (LST4EXPtepp)
   Losartan-E3174/ losartan-M6 [cytosol] -> Losartan-E3174/ losartan-M6 [periplasm]

699. Losartan-E3174/ losartan-M6 diffusion extracellular to periplasm (LST4EXPtex)
   Losartan-E3174/ losartan-M6 [extracellular space] <-> Losartan-E3174/ losartan-M6 [periplasm]

700. Losartan-N1-glucuronide diffusion extracellular to periplasm (LSTN1GLUCtex)
   Losartan-N1-glucuronide [extracellular space] <-> Losartan-N1-glucuronide [periplasm]

701. Glucuronate transport in via proton symport Losartan-N1-glucuronide, periplasmatic (LSTN1GLUCt2pp)
   proton [periplasm] + Losartan-N1-glucuronide [periplasm] -> proton [cytosol] + Losartan-N1-glucuronide [cytosol]

702. Losartan-M4 (glucuronide derivative) diffusion extracellular to periplasm (LSTNM4tex)
   Losartan-M4 (glucuronide derivative) [extracellular space] <-> Losartan-M4 (glucuronide derivative) [periplasm]

703. Glucuronate transport in via proton symport Losartan-M4 (glucuronide derivative), periplasmatic (LSTNM4t2pp)
   proton [periplasm] + Losartan-M4 (glucuronide derivative) [periplasm] -> proton [cytosol] + Losartan-M4 (glucuronide derivative) [cytosol]

704. Losartan-N2-glucuronide / Losartan-M7 diffusion extracellular to periplasm (LSTNM7tex)
   Losartan-N2-glucuronide / Losartan-M7 [extracellular space] <-> Losartan-N2-glucuronide / Losartan-M7 [periplasm]

705. Glucuronate transport in via proton symport Losartan-N2-glucuronide / Losartan-M7, periplasmatic (LSTNM7t2pp)
   proton [periplasm] + Losartan-N2-glucuronide / Losartan-M7 [periplasm] -> proton [cytosol] + Losartan-N2-glucuronide / Losartan-M7 [cytosol]

706. beta-glucuronidase reaction product export Losartan, periplasmatic (LSTNtepp)
   Losartan [cytosol] -> Losartan [periplasm]

707. Losartan diffusion extracellular to periplasm (LSTNtex)
   Losartan [extracellular space] <-> Losartan [periplasm]

708. Maltohexaose diffusion extracellular to periplasm (MALTHXtex)
   Maltohexaose [extracellular space] <-> Maltohexaose [periplasm]

709. maltohexaose transport via ABC system, periplasmatic (MALTHXabcpp)
   ATP [cytosol] + Water [cytosol] + Maltohexaose [periplasm] -> ADP [cytosol] + proton [cytosol] + Maltohexaose [cytosol] + hydrogenphosphate [cytosol]

710. maltotriose diffusion extracellular to periplasm (MALTTRtex)
   maltotriose [extracellular space] <-> maltotriose [periplasm]

711. Maltotriose transport via ABC system, periplasmatic (MALTTRabcpp), EC 3.6.3
   ATP [cytosol] + Water [cytosol] + maltotriose [periplasm] -> ADP [cytosol] + proton [cytosol] + maltotriose [cytosol] + hydrogenphosphate [cytosol]

712. Maltose diffusion extracellular to periplasm (MALTtex)
   Maltose [extracellular space] <-> Maltose [periplasm]

713. maltose transport via ABC system, periplasmatic (MALTabcpp), EC 3.6.3.19
   ATP [cytosol] + Water [cytosol] + Maltose [periplasm] -> ADP [cytosol] + proton [cytosol] + Maltose [cytosol] + hydrogenphosphate [cytosol]

714. maltose transport via PEP:Pyr PTS, periplasmatic (MALTptspp)
   Maltose [periplasm] + Phosphoenolpyruvate [cytosol] -> Maltose 6-phosphate [cytosol] + Pyruvate [cytosol]

715. (S)-malate(2-) diffusion extracellular to periplasm (MAL_Ltex)
   L-malate [extracellular space] <-> L-malate [periplasm]

716. Malate transport via proton symport (2 H), periplasmatic (MALt2_2pp)
   2 proton [periplasm] + L-malate [periplasm] -> 2 proton [cytosol] + L-malate [cytosol]

717. D-Mannose 6-phosphate diffusion extracellular to periplasm (MAN6Ptex)
   D-Mannose 6-phosphate [extracellular space] <-> D-Mannose 6-phosphate [periplasm]

718. Mannose-6-phosphate transport via phosphate antiport, periplasmatic (MAN6Pt6_2pp)
   D-Mannose 6-phosphate [periplasm] + 2 hydrogenphosphate [cytosol] -> D-Mannose 6-phosphate [cytosol] + 2 hydrogenphosphate [periplasm]

719. mannotriose (beta-1,4) diffusion extracellular to periplasm (MANTRtex)
   mannotriose (beta-1,4) [extracellular space] <-> mannotriose (beta-1,4) [periplasm]

720. mannotriose transport via ABC transporter, periplasmatic (MANTRabcpp)
   ATP [cytosol] + Water [cytosol] + mannotriose (beta-1,4) [periplasm] -> ADP [cytosol] + proton [cytosol] + mannotriose (beta-1,4) [cytosol] + hydrogenphosphate [cytosol]

721. D-Mannose diffusion extracellular to periplasm (MANtex)
   D-Mannose [extracellular space] <-> D-Mannose [periplasm]

722. mannose transport via ABC transporter, periplasmatic (MANabcpp)
   ATP [cytosol] + Water [cytosol] + D-Mannose [periplasm] -> ADP [cytosol] + proton [cytosol] + D-Mannose [cytosol] + hydrogenphosphate [cytosol]

723. D-mannose transport via PEP:Pyr PTS, periplasmatic (MANptspp)
   D-Mannose [periplasm] + Phosphoenolpyruvate [cytosol] -> D-Mannose 6-phosphate [cytosol] + Pyruvate [cytosol]

724. Midazolam-Glucuronide diffusion extracellular to periplasm (MDZGLCtex)
   Midazolam-Glucuronide [extracellular space] <-> Midazolam-Glucuronide [periplasm]

725. Glucuronate transport in via proton symport Midazolam-glucuronide, periplasmatic (MDZGLCt2pp)
   proton [periplasm] + Midazolam-Glucuronide [periplasm] -> proton [cytosol] + Midazolam-Glucuronide [cytosol]

726. Midazolam Glucuronide diffusion extracellular to periplasm (MDZ_GLCtex)
   Midazolam Glucuronide [extracellular space] <-> Midazolam Glucuronide [periplasm]

727. Glucuronate transport in via proton symport Midazolam Glucuronide, periplasmatic (MDZ_GLCt2pp)
   proton [periplasm] + Midazolam Glucuronide [periplasm] -> proton [cytosol] + Midazolam Glucuronide [cytosol]

728. beta-glucuronidase reaction product export Midazolam, periplasmatic (MDZtepp)
   Midazolam [cytosol] -> Midazolam [periplasm]

729. Midazolam diffusion extracellular to periplasm (MDZtex)
   Midazolam [extracellular space] <-> Midazolam [periplasm]

730. Melibiose diffusion extracellular to periplasm (MELIBtex)
   Melibiose [extracellular space] <-> Melibiose [periplasm]

731. Melibiose transport in via symport, reversible, periplasmatic (MELIBt2rpp)
   proton [periplasm] + Melibiose [periplasm] <-> proton [cytosol] + Melibiose [cytosol]

732. methanol diffusion extracellular to periplasm (MEOHtex)
   methanol [extracellular space] <-> methanol [periplasm]

733. Methanol Diffusion, periplasmatic (MEOHt2pp)
   methanol [periplasm] <-> methanol [cytosol]

734. L-methionyl-L-alanine diffusion extracellular to periplasm (METALAtex)
   L-methionyl-L-alanine [extracellular space] <-> L-methionyl-L-alanine [periplasm]

735. L-methionyl-L-alanine transport via ABC system, periplasmatic (METALAabcpp)
   ATP [cytosol] + Water [cytosol] + L-methionyl-L-alanine [periplasm] -> ADP [cytosol] + proton [cytosol] + L-methionyl-L-alanine [cytosol] + hydrogenphosphate [cytosol]

736. L-methionine-R-sulfoxide diffusion extracellular to periplasm (METSOX_R_Ltex)
   L-methionine-R-sulfoxide [extracellular space] <-> L-methionine-R-sulfoxide [periplasm]

737. L-methionine R-oxide transport via ABC system, periplasmatic (METSOX2abcpp)
   ATP [cytosol] + Water [cytosol] + L-methionine-R-sulfoxide [periplasm] -> ADP [cytosol] + proton [cytosol] + L-methionine-R-sulfoxide [cytosol] + hydrogenphosphate [cytosol]

738. L-Methionine Sulfoxide diffusion extracellular to periplasm (METSOX_S_Ltex)
   L-Methionine Sulfoxide [extracellular space] <-> L-Methionine Sulfoxide [periplasm]

739. L-methionine S-oxide transport via ABC system, periplasmatic (METSOX1abcpp)
   ATP [cytosol] + Water [cytosol] + L-Methionine Sulfoxide [periplasm] -> ADP [cytosol] + proton [cytosol] + L-Methionine Sulfoxide [cytosol] + hydrogenphosphate [cytosol]

740. D-Methionine diffusion extracellular to periplasm (MET_Dtex)
   D-Methionine [extracellular space] <-> D-Methionine [periplasm]

741. D-methionine transport via ABC system, periplasmatic (METDabcpp)
   ATP [cytosol] + Water [cytosol] + D-Methionine [periplasm] -> ADP [cytosol] + proton [cytosol] + D-Methionine [cytosol] + hydrogenphosphate [cytosol]

742. L-methionine diffusion extracellular to periplasm (MET_Ltex)
   L-methionine [extracellular space] <-> L-methionine [periplasm]

743. L-methionine transport via ABC system, periplasmatic (METabcpp)
   ATP [cytosol] + Water [cytosol] + L-methionine [periplasm] -> ADP [cytosol] + proton [cytosol] + L-methionine [cytosol] + hydrogenphosphate [cytosol]

744. magnesium diffusion extracellular to periplasm (MG2tex)
   magnesium [extracellular space] <-> magnesium [periplasm]

745. magnesium transport via ABC system, periplasmatic (MG2abcpp)
   ATP [cytosol] + Water [cytosol] + magnesium [periplasm] -> ADP [cytosol] + proton [cytosol] + magnesium [cytosol] + hydrogenphosphate [cytosol]

746. magnesium transport in/out via permease (no H+), periplasmatic (MGt5pp)
   magnesium [cytosol] <-> magnesium [periplasm]

747. Misonidazole Glucuronide diffusion extracellular to periplasm (MISO_GLCtex)
   Misonidazole Glucuronide [extracellular space] <-> Misonidazole Glucuronide [periplasm]

748. Glucuronate transport in via proton symport Misonidazole Glucuronide, periplasmatic (MISO_GLCt2pp)
   proton [periplasm] + Misonidazole Glucuronide [periplasm] -> proton [cytosol] + Misonidazole Glucuronide [cytosol]

749. beta-glucuronidase reaction product export Misonidazole, periplasmatic (MISOtepp)
   Misonidazole [cytosol] -> Misonidazole [periplasm]

750. Misonidazole diffusion extracellular to periplasm (MISOtex)
   Misonidazole [extracellular space] <-> Misonidazole [periplasm]

751. Menaquinone Secretion/ Uptake (Menaquinone 8), periplasmatic (MK8tpp)
   Menaquinone 8 [cytosol] <-> Menaquinone 8 [periplasm]

752. Menaquinone 8 diffusion extracellular to periplasm (MQN8tex)
   Menaquinone 8 [extracellular space] <-> Menaquinone 8 [periplasm]

753. Mn2+ diffusion extracellular to periplasm (MN2tex)
   Mn2+ [extracellular space] <-> Mn2+ [periplasm]

754. manganese transport in via proton symport, periplasmatic (MNt2pp)
   proton [periplasm] + Mn2+ [periplasm] -> proton [cytosol] + Mn2+ [cytosol]